Pathway: Metabolic pathways - Hymenobacter sedentarius (part 7 of 7)
KEGG pathway hyg01100
Organism: Hymenobacter sedentarius (Prokaryotes > Bacteria > Bacteroidota > Hymenobacter)
The steps and any description are KEGG's general ones. This genome's genes are matched to them by orthology.

## Further reactions
* 3'-Phosphoadenylyl sulfate <=> Adenylyl sulfate. 3'-Phosphoadenylyl sulfate + H2O <=> Adenylyl sulfate + Orthophosphate (R00508, EC 3.1.3.7). Catalysed by bifunctional oligoribonuclease and PAP phosphatase NrnA: AUC43_01640.
* D-Galactose <=> D-Tagatose (R13545, EC 5.3.1.4). Catalysed by L-arabinose isomerase: AUC43_05515.
* UDP-L-arabinose <=> UDP-L-arabinofuranose (R09009, EC 5.4.99.9). Catalysed by UDP-galactopyranose mutase: AUC43_08225.
* Arabinan <=> L-Arabinose. Arabinan + H2O <=> Arabinan + L-Arabinose (R01762, EC 3.2.1.55). Catalysed by alpha-L-arabinofuranosidase: AUC43_05520, AUC43_16965.
* Lactose <=> alpha-D-Glucose + D-Galactose. Lactose + H2O <=> alpha-D-Glucose + D-Galactose (R01678, EC 3.2.1.23). Catalysed by beta-galactosidase: AUC43_00355, AUC43_09430, AUC43_09505, AUC43_18635.
* Raffinose <=> Sucrose. Raffinose + H2O <=> D-Galactose + Sucrose (R01103, EC 3.2.1.22). Catalysed by alpha-galactosidase: AUC43_05535.
* Melibiose <=> D-Glucose. Melibiose + H2O <=> D-Galactose + D-Glucose (R01101, EC 3.2.1.22). Catalysed by alpha-galactosidase: AUC43_05535.
* D-Gal alpha 1->6D-Gal alpha 1->6D-Glucose <=> D-Galactose. D-Gal alpha 1->6D-Gal alpha 1->6D-Glucose + H2O <=> D-Galactose + Melibiose (R05549, EC 3.2.1.22). Catalysed by alpha-galactosidase: AUC43_05535.
* Raffinose <=> Stachyose. Stachyose + H2O <=> Raffinose + D-Galactose (R03634, EC 3.2.1.22). Catalysed by alpha-galactosidase: AUC43_05535.
* sn-Glycerol 3-phosphate <=> Glycerone phosphate. sn-Glycerol 3-phosphate + NAD+ <=> Glycerone phosphate + NADH + H+ (R00842, EC 1.1.1.94). Catalysed by glycerol-3-phosphate dehydrogenase (NAD(P)+): AUC43_14390.
* sn-Glycerol 3-phosphate <=> Glycerone phosphate. sn-Glycerol 3-phosphate + NADP+ <=> Glycerone phosphate + NADPH + H+ (R00844, EC 1.1.1.94). Catalysed by glycerol-3-phosphate dehydrogenase (NAD(P)+): AUC43_14390.
* sn-Glycerol 3-phosphate <=> Glycerone phosphate. sn-Glycerol 3-phosphate + FAD <=> Glycerone phosphate + FADH2 (R00848, EC 1.1.5.3). Catalysed by glycerol-3-phosphate dehydrogenase: AUC43_03005.
* sn-Glycerol 3-phosphate <=> 1-Acyl-sn-glycerol 3-phosphate. Acyl phosphate + sn-Glycerol 3-phosphate <=> 1-Acyl-sn-glycerol 3-phosphate + Orthophosphate (R12241, EC 2.3.1.275). Catalysed by acyl phosphate:glycerol-3-phosphate acyltransferase: AUC43_01870.
* 1,2-Diacyl-sn-glycerol <=> Phosphatidate. ATP + 1,2-Diacyl-sn-glycerol <=> ADP + Phosphatidate (R02240, EC 2.7.1.107). Catalysed by diacylglycerol kinase (ATP): AUC43_18280.
* N-Acetyl-D-glucosamine 6-phosphate <=> N-Acetylmuramic acid 6-phosphate. (R)-Lactate + N-Acetyl-D-glucosamine 6-phosphate <=> N-Acetylmuramic acid 6-phosphate + H2O (R08555, EC 4.2.1.126). Catalysed by N-acetylmuramic acid 6-phosphate etherase: AUC43_02180.
* Lactosylceramide <=> Globotriaosylceramide. H2O + Globotriaosylceramide <=> D-Galactose + Lactosylceramide (R05961, EC 3.2.1.22). Catalysed by alpha-galactosidase: AUC43_05535.
* Globotriaosylceramide <=> Globoside. H2O + Globoside <=> N-Acetyl-D-galactosamine + Globotriaosylceramide (R05963, EC 3.2.1.52). Catalysed by hexosaminidase: AUC43_10605.
* GM3 <=> GM2. GM2 + H2O <=> GM3 + N-Acetyl-D-galactosamine (R06004, EC 3.2.1.52). Catalysed by hexosaminidase: AUC43_10605.
* 4-(4-Deoxy-alpha-D-gluc-4-enuronosyl)-D-galacturonate <=> 5-Dehydro-4-deoxy-D-glucuronate. 4-(4-Deoxy-alpha-D-gluc-4-enuronosyl)-D-galacturonate <=> 2 5-Dehydro-4-deoxy-D-glucuronate (R04382, EC 4.2.2.6). Catalysed by oligogalacturonide lyase: AUC43_09245.
* 5-Dehydro-4-deoxy-D-glucuronate <=> (4S)-4,6-Dihydroxy-2,5-dioxohexanoate (R04383, EC 5.3.1.17). Catalysed by 4-deoxy-L-threo-5-hexosulose-uronate ketol-isomerase: AUC43_01950, AUC43_09450.
* Digalacturonate <=> 4-Deoxy-L-threo-hex-4-enopyranuronate. Digalacturonate <=> 4-Deoxy-L-threo-hex-4-enopyranuronate + D-Galacturonate (R13198, EC 4.2.2.6). Catalysed by oligogalacturonide lyase: AUC43_09245.
* 4-Deoxy-L-threo-hex-4-enopyranuronate <=> 5-Dehydro-4-deoxy-D-glucuronate (R13196, EC 4.2.99.25). Catalysed by unsaturated pyranuronate lyase: AUC43_06915.
* Ethanolamine <=> Acetaldehyde. Ethanolamine <=> Acetaldehyde + Ammonia (R00749, EC 4.3.1.7). Catalysed by ethanolamine ammonia-lyase large subunit: AUC43_09020; ethanolamine ammonia-lyase small subunit: AUC43_09015.
* D-Glucose 6-phosphate <=> D-Fructose 6-phosphate (R00771, EC 5.3.1.9). Catalysed by transaldolase / glucose-6-phosphate isomerase: AUC43_05545.
* Lactosylceramide <=> Glucosylceramide. Lactosylceramide + H2O <=> Glucosylceramide + D-Galactose (R03355, EC 3.2.1.23). Catalysed by beta-galactosidase: AUC43_00355, AUC43_09430, AUC43_09505, AUC43_18635.
* Lactosylceramide sulfate <=> Gangliotriaosylceramide-II3 sulfate. Gangliotriaosylceramide-II3 sulfate + H2O <=> Lactosylceramide sulfate + N-Acetyl-D-galactosamine (R12963, EC 3.2.1.52). Catalysed by hexosaminidase: AUC43_10605.
* Glutathione <=> Cys-Gly. Glutathione + H2O <=> Cys-Gly + L-Glutamate (R00494, EC 3.4.19.13). Catalysed by gamma-glutamyltranspeptidase / glutathione hydrolase: AUC43_10985, AUC43_17530.
* Cys-Gly <=> Glycine + L-Cysteine. Cys-Gly + H2O <=> L-Cysteine + Glycine (R00899, EC 3.4.11.1, 3.4.11.2). Catalysed by leucyl aminopeptidase: AUC43_13460; aminopeptidase N: AUC43_02980, AUC43_07865, AUC43_12480.
* Glutathione <=> (5-L-Glutamyl)-L-amino acid. Glutathione + L-Amino acid <=> Cys-Gly + (5-L-Glutamyl)-L-amino acid (R01262, EC 2.3.2.2). Catalysed by gamma-glutamyltranspeptidase / glutathione hydrolase: AUC43_10985, AUC43_17530.
* R-S-Glutathione <=> R-S-Cysteinylglycine. R-S-Glutathione + H2O <=> R-S-Cysteinylglycine + L-Glutamate (R03916, EC 2.3.2.2). Catalysed by gamma-glutamyltranspeptidase / glutathione hydrolase: AUC43_10985, AUC43_17530.
* R-S-Cysteinylglycine <=> S-Substituted L-cysteine. R-S-Cysteinylglycine + H2O <=> S-Substituted L-cysteine + Glycine (R04951, EC 3.4.11.1, 3.4.11.2). Catalysed by leucyl aminopeptidase: AUC43_13460; aminopeptidase N: AUC43_02980, AUC43_07865, AUC43_12480.
* Glutathione disulfide <=> Glutathione. Hydrogen peroxide + 2 Glutathione <=> Glutathione disulfide + 2 H2O (R00274, EC 1.11.1.9). Catalysed by glutathione peroxidase: AUC43_11505.
* Nitroalkane <=> Nitrite. Ethylnitronate + Oxygen + Reduced FMN <=> Acetaldehyde + Nitrite + FMN + H2O (R00025, EC 1.13.12.16). Catalysed by nitronate monooxygenase: AUC43_13585.
* Peptide <=> L-Proline. Peptide + H2O <=> L-Proline + Peptide (R00135, EC 3.4.11.5). Catalysed by proline iminopeptidase: AUC43_04770, AUC43_11110.
* (R)-Malate <=> Pyruvate. (R)-Malate + NAD+ <=> Pyruvate + CO2 + NADH + H+ (R00215, EC 1.1.1.83). Catalysed by tartrate dehydrogenase/decarboxylase / D-malate dehydrogenase: AUC43_06940.
* 4-Hydroxy-2-oxoglutarate <=> Glyoxylate. 4-Hydroxy-2-oxoglutarate <=> Pyruvate + Glyoxylate (R00470, EC 4.1.3.42). Catalysed by 2-dehydro-3-deoxyphosphogluconate aldolase / (4S)-4-hydroxy-2-oxoglutarate aldolase: AUC43_00475, AUC43_01910.
* L-Asparagine <=> L-Aspartate. ATP + L-Aspartate + Ammonia <=> AMP + Diphosphate + L-Asparagine (R00483, EC 6.3.1.1). Catalysed by aspartate--ammonia ligase: AUC43_10160.
* L-Asparagine <=> L-Aspartate. L-Asparagine + H2O <=> L-Aspartate + Ammonia (R00485, EC 3.5.1.1). Catalysed by L-asparaginase: AUC43_16030; L-asparaginase / beta-aspartyl-peptidase: AUC43_01015, AUC43_14005, AUC43_15645.
* L-Asparagine <=> L-Aspartate. ATP + L-Aspartate + L-Glutamine + H2O <=> AMP + Diphosphate + L-Asparagine + L-Glutamate (R00578, EC 6.3.5.4). Catalysed by asparagine synthase (glutamine-hydrolysing): AUC43_19865.
* ITP <=> IMP. ITP + H2O <=> IMP + Diphosphate (R00720, EC 3.6.1.66). Catalysed by XTP/dITP diphosphohydrolase: AUC43_06600.
* ITP <=> IDP. ATP + IDP <=> ADP + ITP (R00722, EC 2.7.4.6). Catalysed by nucleoside-diphosphate kinase: AUC43_01630.
* Ethanol <=> Acetaldehyde. Ethanol + NADP+ <=> Acetaldehyde + NADPH + H+ (R00746, EC 1.1.1.2). Catalysed by alcohol dehydrogenase (NADP+): AUC43_01265.
* Dolichyl phosphate D-mannose <=> GDP-mannose + Dolichyl phosphate. GDP-mannose + Dolichyl phosphate <=> GDP + Dolichyl phosphate D-mannose (R01009, EC 2.4.1.83). Catalysed by dolichol-phosphate mannosyltransferase: AUC43_11455.
* ADP-ribose <=> D-Ribose 5-phosphate. ADP-ribose + H2O <=> AMP + D-Ribose 5-phosphate (R01054, EC 3.6.1.13, 3.6.1.-). Catalysed by ADP-ribose diphosphatase: AUC43_15610.
* O-Acetyl-L-homoserine <=> L-Homocysteine. O-Acetyl-L-homoserine + Hydrogen sulfide <=> L-Homocysteine + Acetate (R01287, EC 2.5.1.49). Catalysed by O-acetylhomoserine (thiol)-lyase: AUC43_05420.
* 2-Oxosuccinamate <=> Oxaloacetate. 2-Oxosuccinamate + H2O <=> Oxaloacetate + Ammonia (R00348, EC 3.5.1.3). Catalysed by omega-amidase: AUC43_02650.
* Acyl-[acyl-carrier protein] <=> trans-2,3-Dehydroacyl-[acyl-carrier protein]. Acyl-[acyl-carrier protein] + NADP+ <=> trans-2,3-Dehydroacyl-[acyl-carrier protein] + NADPH + H+ (R01404, EC 1.3.1.10). Catalysed by enoyl-[acyl-carrier protein] reductase I: AUC43_19465.
* 5-Methylcytosine <=> Thymine. 5-Methylcytosine + H2O <=> Thymine + Ammonia (R01411, EC 3.5.4.1). Catalysed by cytosine/creatinine deaminase: AUC43_12595.
* 1,4-beta-D-Xylan <=> D-Xylose. D-Xylose + 1,4-beta-D-Xylan <=> 1,4-beta-D-Xylan + H2O (R01433, EC 3.2.1.37). Catalysed by xylan 1,4-beta-xylosidase: AUC43_02795, AUC43_07715, AUC43_19245.
* D-Xylose <=> D-Xylulose (R01432, EC 5.3.1.5). Catalysed by xylose isomerase: AUC43_16970.
* Cob(I)alamin <=> Cobamide coenzyme. ATP + Cob(I)alamin <=> Triphosphate + Cobamide coenzyme (R01492, EC 2.5.1.17). Catalysed by cob(I)alamin adenosyltransferase: AUC43_10370.
* Deoxycytidine <=> dCMP. dCMP + H2O <=> Deoxycytidine + Orthophosphate (R01664, EC 3.1.3.5). Catalysed by 5'-nucleotidase: AUC43_10205; 5'/3'-nucleotidase: AUC43_13715.
* Deoxycytidine <=> dCMP. ATP + Deoxycytidine <=> ADP + dCMP (R01666, EC 2.7.1.74). Catalysed by deoxyadenosine/deoxycytidine kinase: AUC43_19055.
* Pyridoxal <=> Pyridoxine. Pyridoxine + NADP+ <=> Pyridoxal + NADPH + H+ (R01708, EC 1.1.1.65). Catalysed by pyridoxine 4-dehydrogenase: AUC43_05450, AUC43_13905.
* Pyridoxal <=> Pyridoxamine. Pyridoxamine + H2O + Oxygen <=> Pyridoxal + Ammonia + Hydrogen peroxide (R01710, EC 1.4.3.5). Catalysed by pyridoxamine 5'-phosphate oxidase: AUC43_14435.
* Pyridoxal <=> Pyridoxine. Pyridoxine + Oxygen <=> Pyridoxal + Hydrogen peroxide (R01711, EC 1.4.3.5). Catalysed by pyridoxamine 5'-phosphate oxidase: AUC43_14435.
* (R)-S-Lactoylglutathione <=> (R)-Lactate. (R)-S-Lactoylglutathione + H2O <=> Glutathione + (R)-Lactate (R01736, EC 3.1.2.6). Catalysed by hydroxyacylglutathione hydrolase: AUC43_01430.
* 2-Keto-D-gluconic acid <=> D-Gluconic acid. D-Gluconic acid + FAD <=> 2-Keto-D-gluconic acid + FADH2 (R01741, EC 1.1.99.3). Catalysed by gluconate 2-dehydrogenase gamma chain: AUC43_08970.
* O-Acetyl-L-homoserine <=> L-Homoserine. Acetyl-CoA + L-Homoserine <=> CoA + O-Acetyl-L-homoserine (R01776, EC 2.3.1.31). Catalysed by homoserine O-acetyltransferase/O-succinyltransferase: AUC43_05415, AUC43_05460, AUC43_08325.
* O-Acetyl-L-homoserine <=> L-Homocysteine. O-Acetyl-L-homoserine + Thiosulfate + Thioredoxin + H+ <=> L-Homocysteine + Sulfite + Thioredoxin disulfide + Acetate (R02026). Catalysed by O-acetylhomoserine (thiol)-lyase: AUC43_05420.
* Imidazole-4-acetaldehyde <=> Imidazole-4-acetate. Imidazole-4-acetaldehyde + NAD+ + H2O <=> Imidazole-4-acetate + NADH + H+ (R04065, EC 1.2.1.3). Catalysed by aldehyde dehydrogenase (NAD+): AUC43_08560.
* Nicotinamide-beta-riboside <=> Nicotinamide. Nicotinamide-beta-riboside + Orthophosphate <=> Nicotinamide + alpha-D-Ribose 1-phosphate (R02294, EC 2.4.2.1). Catalysed by purine-nucleoside phosphorylase: AUC43_16475.
* Nicotinamide-beta-riboside <=> Nicotinamide D-ribonucleotide. Nicotinamide D-ribonucleotide + H2O <=> Nicotinamide-beta-riboside + Orthophosphate (R02323, EC 3.1.3.5). Catalysed by 5'-nucleotidase: AUC43_10205; 5'/3'-nucleotidase: AUC43_13715.
* Nicotinamide D-ribonucleotide <=> NAD+. ATP + Nicotinamide D-ribonucleotide <=> Diphosphate + NAD+ (R00137, EC 2.7.7.1, 2.7.7.18). Catalysed by nicotinate-nucleotide adenylyltransferase: AUC43_07845; HTH-type transcriptional regulator, transcriptional repressor of NAD biosynthesis genes: AUC43_13640.
* Nicotinamide D-ribonucleotide <=> Nicotinate D-ribonucleotide. Nicotinamide D-ribonucleotide + H2O <=> Nicotinate D-ribonucleotide + Ammonia (R02322, EC 3.5.1.42). Catalysed by nicotinamide-nucleotide amidase: AUC43_19115.
* Nicotinamide-beta-riboside <=> Nicotinamide D-ribonucleotide. ATP + Nicotinamide-beta-riboside <=> ADP + Nicotinamide D-ribonucleotide (R02324, EC 2.7.1.22). Catalysed by HTH-type transcriptional regulator, transcriptional repressor of NAD biosynthesis genes: AUC43_13640.
* L-Rhamnose <=> L-Rhamnulose (R02437, EC 5.3.1.14). Catalysed by L-rhamnose isomerase / sugar isomerase: AUC43_09345.
* Deoxycytidine <=> Deoxyuridine. Deoxycytidine + H2O <=> Deoxyuridine + Ammonia (R02485, EC 3.5.4.5). Catalysed by cytidine deaminase: AUC43_13310.
* Deoxyuridine <=> dUMP. ATP + Deoxyuridine <=> ADP + dUMP (R02099, EC 2.7.1.21). Catalysed by thymidine kinase: AUC43_01675.
* Deoxyuridine <=> dUMP. dUMP + H2O <=> Deoxyuridine + Orthophosphate (R02102, EC 3.1.3.5). Catalysed by 5'-nucleotidase: AUC43_10205; 5'/3'-nucleotidase: AUC43_13715.
* Deoxyuridine <=> Uracil. Deoxyuridine + Orthophosphate <=> Uracil + 2-Deoxy-D-ribose 1-phosphate (R02484, EC 2.4.2.3, 2.4.2.1). Catalysed by uridine phosphorylase: AUC43_13375; purine-nucleoside phosphorylase: AUC43_16475.
* (R)-Lactaldehyde <=> Methylglyoxal. (R)-Lactaldehyde + NAD+ <=> Methylglyoxal + NADH + H+ (R02527, EC 1.1.1.79). Catalysed by glyoxylate/hydroxypyruvate reductase: AUC43_19450.
* (R)-S-Lactoylglutathione <=> Methylglyoxal. (R)-S-Lactoylglutathione <=> Glutathione + Methylglyoxal (R02530, EC 4.4.1.5). Catalysed by lactoylglutathione lyase: AUC43_09275.
* beta-D-Fructose 6-phosphate <=> alpha-D-Glucose 6-phosphate. alpha-D-Glucose 6-phosphate <=> beta-D-Fructose 6-phosphate (R02740, EC 5.3.1.9). Catalysed by transaldolase / glucose-6-phosphate isomerase: AUC43_05545.
* 2-Deoxy-D-ribose 5-phosphate <=> D-Glyceraldehyde 3-phosphate. 2-Deoxy-D-ribose 5-phosphate <=> D-Glyceraldehyde 3-phosphate + Acetaldehyde (R01066, EC 4.1.2.4). Catalysed by deoxyribose-phosphate aldolase: AUC43_08250.
* 3-Oxoacyl-[acyl-carrier protein] <=> (3R)-3-Hydroxyacyl-[acyl-carrier protein]. (3R)-3-Hydroxyacyl-[acyl-carrier protein] + NADP+ <=> 3-Oxoacyl-[acyl-carrier protein] + NADPH + H+ (R02767, EC 1.1.1.100). Catalysed by 3-oxoacyl-[acyl-carrier protein] reductase: AUC43_04925, AUC43_06920, AUC43_15780, AUC43_16510.
* (3R)-3-Hydroxyacyl-[acyl-carrier protein] <=> trans-2,3-Dehydroacyl-[acyl-carrier protein]. (3R)-3-Hydroxyacyl-[acyl-carrier protein] <=> trans-2,3-Dehydroacyl-[acyl-carrier protein] + H2O (R10208, EC 4.2.1.59). Catalysed by UDP-3-O-[3-hydroxymyristoyl] N-acetylglucosamine deacetylase / 3-hydroxyacyl-[acyl-carrier-protein] dehydratase: AUC43_14835.
* UDP-N-acetylmuramoyl-L-alanine <=> UDP-N-acetylmuramoyl-L-alanyl-D-glutamate. ATP + UDP-N-acetylmuramoyl-L-alanine + D-Glutamate <=> ADP + Orthophosphate + UDP-N-acetylmuramoyl-L-alanyl-D-glutamate (R02783, EC 6.3.2.9). Catalysed by UDP-N-acetylmuramoylalanine--D-glutamate ligase: AUC43_16215.
* UDP-N-acetylmuramoyl-L-alanyl-gamma-D-glutamyl-L-lysine <=> UDPMurNAc(oyl-L-Ala-D-gamma-Glu-L-Lys-D-Ala-D-Ala). ATP + UDP-N-acetylmuramoyl-L-alanyl-gamma-D-glutamyl-L-lysine + D-Alanyl-D-alanine <=> ADP + Orthophosphate + UDPMurNAc(oyl-L-Ala-D-gamma-Glu-L-Lys-D-Ala-D-Ala) (R04573, EC 6.3.2.10). Catalysed by Alr-MurF fusion protein: AUC43_03845; UDP-N-acetylmuramoyl-tripeptide--D-alanyl-D-alanine ligase: AUC43_02660.
* UDPMurNAc(oyl-L-Ala-D-gamma-Glu-L-Lys-D-Ala-D-Ala) <=> MurAc(oyl-L-Ala-D-gamma-Glu-L-Lys-D-Ala-D-Ala)-diphospho-undecaprenol. UDPMurNAc(oyl-L-Ala-D-gamma-Glu-L-Lys-D-Ala-D-Ala) + di-trans,poly-cis-Undecaprenyl phosphate <=> UMP + MurAc(oyl-L-Ala-D-gamma-Glu-L-Lys-D-Ala-D-Ala)-diphospho-undecaprenol (R05629, EC 2.7.8.13). Catalysed by phospho-N-acetylmuramoyl-pentapeptide-transferase: AUC43_16220.
* MurAc(oyl-L-Ala-D-gamma-Glu-L-Lys-D-Ala-D-Ala)-diphospho-undecaprenol <=> Undecaprenyl-diphospho-N-acetylmuramoyl-(N-acetylglucosamine)-L-alanyl-gamma-D-glutamyl-L-lysyl-D-alanyl-D-alanine. MurAc(oyl-L-Ala-D-gamma-Glu-L-Lys-D-Ala-D-Ala)-diphospho-undecaprenol + UDP-N-acetyl-alpha-D-glucosamine <=> Undecaprenyl-diphospho-N-acetylmuramoyl-(N-acetylglucosamine)-L-alanyl-gamma-D-glutamyl-L-lysyl-D-alanyl-D-alanine + UDP (R05662, EC 2.4.1.227). Catalysed by UDP-N-acetylglucosamine--N-acetylmuramyl-(pentapeptide) pyrophosphoryl-undecaprenol N-acetylglucosamine transferase: AUC43_16205.
* XTP <=> Xanthosine 5'-phosphate. XTP + H2O <=> Xanthosine 5'-phosphate + Diphosphate (R02720, EC 3.6.1.66). Catalysed by XTP/dITP diphosphohydrolase: AUC43_06600.
* Pantetheine <=> Pantetheine 4'-phosphate. ATP + Pantetheine <=> ADP + Pantetheine 4'-phosphate (R02971, EC 2.7.1.33). Catalysed by type III pantothenate kinase: AUC43_04525.
* Leukotriene B4 <=> Leukotriene A4. Leukotriene A4 + H2O <=> Leukotriene B4 (R03057, EC 3.3.2.6). Catalysed by leukotriene-A4 hydrolase: AUC43_15630.
* UDP-N-acetylmuramoyl-L-alanine <=> UDP-N-acetylmuramate. ATP + UDP-N-acetylmuramate + L-Alanine <=> ADP + Orthophosphate + UDP-N-acetylmuramoyl-L-alanine (R03193, EC 6.3.2.8). Catalysed by UDP-N-acetylmuramate--alanine ligase: AUC43_16200.
* 4-Trimethylammoniobutanal <=> 4-Trimethylammoniobutanoate. 4-Trimethylammoniobutanal + NAD+ + H2O <=> 4-Trimethylammoniobutanoate + NADH + H+ (R03283, EC 1.2.1.3). Catalysed by aldehyde dehydrogenase (NAD+): AUC43_08560.
* 3'-AMP <=> Adenosine. 3'-AMP + H2O <=> Adenosine + Orthophosphate (R01562, EC 3.1.3.6). Catalysed by 5'/3'-nucleotidase: AUC43_13715.
* 3'-UMP <=> Uridine. 3'-UMP + H2O <=> Uridine + Orthophosphate (R01877, EC 3.1.3.6). Catalysed by 5'/3'-nucleotidase: AUC43_13715.
* Carbamate <=> Carbamoyl phosphate. ATP + Carbamate <=> ADP + Carbamoyl phosphate (R01395, EC 6.3.5.5). Catalysed by carbamoyl-phosphate synthase large subunit: AUC43_12855, AUC43_19025; carbamoyl-phosphate synthase small subunit: AUC43_19015.
* D-Allose 6-phosphate <=> D-Allulose 6-phosphate (R09030, EC 5.3.1.6). Catalysed by ribose 5-phosphate isomerase B: AUC43_05105.
* Hydrogen selenide <=> Selenophosphoric acid. ATP + Hydrogen selenide + H2O <=> AMP + Selenophosphoric acid + Orthophosphate (R03595, EC 2.7.9.3). Catalysed by selenide, water dikinase: AUC43_05220.
* Glutaminyl-tRNA <=> L-Glutamyl-tRNA(Gln). Glutaminyl-tRNA + L-Glutamate + Orthophosphate + ADP <=> L-Glutamyl-tRNA(Gln) + L-Glutamine + ATP + H2O (R03905, EC 6.3.5.7). Catalysed by aspartyl-tRNA(Asn)/glutamyl-tRNA(Gln) amidotransferase subunit A: gatA (AUC43_05305); aspartyl-tRNA(Asn)/glutamyl-tRNA(Gln) amidotransferase subunit B: gatB (AUC43_14230); aspartyl-tRNA(Asn)/glutamyl-tRNA(Gln) amidotransferase subunit C: AUC43_10355.
* 3'-CMP <=> Cytidine. 3'-CMP + H2O <=> Cytidine + Orthophosphate (R02370, EC 3.1.3.6). Catalysed by 5'/3'-nucleotidase: AUC43_13715.
* Globoside <=> alpha-D-Galactosyl-(1->4)-beta-D-galactosyl-(1->4)-beta-D-glucosyl-(1<->1)-ceramide. alpha-D-Galactosyl-(1->4)-beta-D-galactosyl-(1->4)-beta-D-glucosyl-(1<->1)-ceramide + N-Acetyl-D-galactosamine <=> Globoside + H2O (R04184, EC 3.2.1.52). Catalysed by hexosaminidase: AUC43_10605.
* alpha-D-Galactosyl-(1->4)-beta-D-galactosyl-(1->4)-beta-D-glucosyl-(1<->1)-ceramide <=> Lactosylceramide. alpha-D-Galactosyl-(1->4)-beta-D-galactosyl-(1->4)-beta-D-glucosyl-(1<->1)-ceramide + H2O <=> D-Galactose + Lactosylceramide (R03618, EC 3.2.1.22). Catalysed by alpha-galactosidase: AUC43_05535.
* N-Acetyl-D-galactosaminyl-(N-acetylneuraminyl)-D-galactosyl-D-glucosylceramide <=> GM3. N-Acetyl-D-galactosaminyl-(N-acetylneuraminyl)-D-galactosyl-D-glucosylceramide + H2O <=> GM3 + N-Acetyl-D-galactosamine (R04586, EC 3.2.1.52). Catalysed by hexosaminidase: AUC43_10605.
* 5-Hydroxyindoleacetaldehyde <=> 5-Hydroxyindoleacetate. 5-Hydroxyindoleacetaldehyde + NAD+ + H2O <=> 5-Hydroxyindoleacetate + H+ + NADH (R04903, EC 1.2.1.3). Catalysed by aldehyde dehydrogenase (NAD+): AUC43_08560.
* Se-Methyl-L-selenocysteine <=> Methaneselenol. Se-Methyl-L-selenocysteine + H2O <=> Pyruvate + Ammonia + Methaneselenol (R09366, EC 4.4.1.1). Catalysed by cystathionine gamma-lyase: AUC43_09595.
* Selenohomocysteine <=> L-Selenomethionine. Selenohomocysteine + 5-Methyltetrahydropteroyltri-L-glutamate <=> L-Selenomethionine + Tetrahydropteroyltri-L-glutamate (R09365, EC 2.1.1.13). Catalysed by 5-methyltetrahydrofolate--homocysteine methyltransferase: AUC43_06855.
* L-Selenomethionine <=> Methaneselenol. L-Selenomethionine + H2O <=> Methaneselenol + Ammonia + 2-Oxobutanoate (R04770, EC 4.4.1.1). Catalysed by cystathionine gamma-lyase: AUC43_09595.
* L-Selenomethionine <=> Selenomethionyl-tRNA(Met). ATP + L-Selenomethionine + tRNA(Met) <=> AMP + Diphosphate + Selenomethionyl-tRNA(Met) (R04773, EC 6.1.1.10). Catalysed by methionyl-tRNA synthetase: AUC43_00320.
* GA2 <=> Lactosylceramide. GA2 + H2O <=> Lactosylceramide + N-Acetyl-D-galactosamine (R03492, EC 3.2.1.52). Catalysed by hexosaminidase: AUC43_10605.
* Guanosine 3'-phosphate <=> Guanosine. Guanosine 3'-phosphate + H2O <=> Guanosine + Orthophosphate (R02148, EC 3.1.3.6). Catalysed by 5'/3'-nucleotidase: AUC43_13715.
* trans-3-Chloroacrylic acid <=> trans-3-Chloroallyl aldehyde. trans-3-Chloroallyl aldehyde + H2O <=> trans-3-Chloroacrylic acid + 2 H+ (R05237, EC 1.2.1.3). Catalysed by aldehyde dehydrogenase (NAD+): AUC43_08560.
* cis-3-Chloroacrylic acid <=> cis-3-Chloroallyl aldehyde. cis-3-Chloroallyl aldehyde + H2O <=> cis-3-Chloroacrylic acid + 2 H+ (R05238, EC 1.2.1.3). Catalysed by aldehyde dehydrogenase (NAD+): AUC43_08560.
* Chloroacetic acid <=> Chloroacetaldehyde. Chloroacetaldehyde + NAD+ + H2O <=> Chloroacetic acid + NADH + H+ (R05286, EC 1.2.1.3). Catalysed by aldehyde dehydrogenase (NAD+): AUC43_08560.
* Chloroacetic acid <=> Glycolate. Chloroacetic acid + H2O <=> Glycolate + Hydrochloric acid (R05287, EC 3.8.1.2, 3.8.1.3). Catalysed by 2-haloacid dehalogenase: AUC43_09115, AUC43_17325; haloacetate dehalogenase: AUC43_06935.
* cis-2-Chloro-4-carboxymethylenebut-2-en-1,4-olide <=> 2-Chloromaleylacetate. cis-2-Chloro-4-carboxymethylenebut-2-en-1,4-olide + H2O <=> 2-Chloromaleylacetate (R05511, EC 3.1.1.45). Catalysed by carboxymethylenebutenolidase: AUC43_18885.
* 4-Chlorocatechol <=> 5-Chloro-2-hydroxymuconic semialdehyde. 4-Chlorocatechol + Oxygen <=> 5-Chloro-2-hydroxymuconic semialdehyde (R05406, EC 1.13.11.2). Catalysed by catechol 2,3-dioxygenase: AUC43_09050, AUC43_15955.
* L-Allothreonine <=> Glycine. L-Allothreonine <=> Glycine + Acetaldehyde (R06171, EC 4.1.2.48). Catalysed by threonine aldolase: AUC43_12030.
* (R,R)-Tartaric acid <=> 2-Hydroxy-3-oxosuccinate. (R,R)-Tartaric acid + NAD+ <=> 2-Hydroxy-3-oxosuccinate + NADH + H+ (R06180, EC 1.1.1.93). Catalysed by tartrate dehydrogenase/decarboxylase / D-malate dehydrogenase: AUC43_06940.
* 4-Fluoromuconolactone <=> 2-Maleylacetate. 4-Fluoromuconolactone + H2O <=> 2-Maleylacetate + Hydrofluoric acid (R08121, EC 3.1.1.45). Catalysed by carboxymethylenebutenolidase: AUC43_18885.
* Linamarin <=> Acetone cyanohydrin. Linamarin + H2O <=> Acetone cyanohydrin + beta-D-Glucose (R10040, EC 3.2.1.21). Catalysed by beta-glucosidase: AUC43_06775, AUC43_07710, AUC43_16980.
* L-Allothreonine <=> L-2-Amino-3-oxobutanoic acid. L-Allothreonine + NADP+ <=> L-2-Amino-3-oxobutanoic acid + NADPH + H+ (R10851, EC 1.1.1.381). Catalysed by 3-hydroxy acid dehydrogenase / malonic semialdehyde reductase: AUC43_13300.
* (S)-2-Aminobutanoate <=> 2-Oxobutanoate. (S)-2-Aminobutanoate + 2-Oxoglutarate <=> 2-Oxobutanoate + L-Glutamate (R10991, EC 2.6.1.42). Catalysed by branched-chain amino acid aminotransferase: AUC43_10110, AUC43_10375, AUC43_17525.
* Isomaltose <=> D-Glucose. Isomaltose + H2O <=> alpha-D-Glucose + D-Glucose (R01718, EC 3.2.1.10). Catalysed by oligo-1,6-glucosidase: AUC43_03895.
* H. pylori KDO2-lipid IVA <=> Stearoyl-KDO2-lipid IVA. Octadecanoyl-[acyl-carrier protein] + H. pylori KDO2-lipid IVA <=> Stearoyl-KDO2-lipid IVA + Acyl-carrier protein (R12193, EC 2.3.1.-). Catalysed by Kdo2-lipid IVA lauroyltransferase/acyltransferase: AUC43_19290.
* Acyl-[acyl-carrier protein] <=> Acyl phosphate. Acyl-[acyl-carrier protein] + Orthophosphate <=> Acyl phosphate + Acyl-carrier protein (R12240, EC 2.3.1.274). Catalysed by phosphate acyltransferase: AUC43_13440.
* Daidzin <=> Daidzein. Daidzin + H2O <=> Daidzein + beta-D-Glucose (R13051, EC 3.2.1.21). Catalysed by beta-glucosidase: AUC43_06775, AUC43_07710, AUC43_16980.
* Acyl-[acyl-carrier protein] + Malonyl-[acyl-carrier protein] <=> 3-Oxoacyl-[acyl-carrier protein] + CO2 + Acyl-carrier protein (R02768, EC 2.3.1.179). Catalysed by 3-oxoacyl-[acyl-carrier-protein] synthase II: AUC43_00190.

## Other genes on the map
* AUC43_09910: fatty acid desaturase [K00507; EC 1.14.19.1]
* AUC43_03680: ATP synthase F0 subunit A [K02108]
* AUC43_03670: ATP F0F1 synthase subunit B [K02109]
* AUC43_03675: hypothetical protein [K02110]
* AUC43_03660: ATP synthase subunit alpha [K02111; EC 7.1.2.2, 7.2.2.1]
* AUC43_00290: ATP synthase subunit beta [K02112; EC 7.1.2.2, 7.2.2.1]
* AUC43_03665: ATP synthase F1 subunit delta [K02113]
* AUC43_00285: ATP synthase subunit epsilon [K02114]
* AUC43_03655: ATP F0F1 synthase subunit gamma [K02115]
* AUC43_10530: cytochrome c oxidase subunit I [K02274; EC 7.1.1.9]
* AUC43_10525: cytochrome C oxidase subunit II [K02275; EC 7.1.1.9]
* AUC43_10545: cytochrome oxidase subunit III [K02276; EC 7.1.1.9]
* AUC43_10550: cytochrome oxidase subunit III [K02276; EC 7.1.1.9]
* AUC43_13835: cytochrome c oxidase subunit III [K02276; EC 7.1.1.9]
* AUC43_10555: hypothetical protein [K02277; EC 7.1.1.9]
* AUC43_11240: glucosamine-6-phosphate deaminase [K02564; EC 3.5.99.6]
* AUC43_09690: heptosyltransferase [K02843; EC 2.4.99.24]
* AUC43_14060: monofunctional biosynthetic peptidoglycan transglycosylase [K03814; EC 2.4.99.28]
* AUC43_01405: NADH dehydrogenase [K03885; EC 1.6.5.9]
* AUC43_02595: NADH dehydrogenase [K03885; EC 1.6.5.9]
* AUC43_03700: transglycosylase [K05366; EC 2.4.99.28, 3.4.16.4]
* AUC43_09855: transglycosylase [K05366; EC 2.4.99.28, 3.4.16.4]
* AUC43_00450: penicillin-binding protein 1C [K05367; EC 2.4.99.28]
* AUC43_01340: peptidoglycan glycosyltransferase [K05515; EC 3.4.16.4]
* AUC43_08205: hypothetical protein [K05515; EC 3.4.16.4]
* AUC43_18505: hypothetical protein [K05515; EC 3.4.16.4]
* AUC43_10880: hypothetical protein [K07259; EC 3.4.16.4, 3.4.21.-]
* AUC43_02675: hypothetical protein [K08906]
* AUC43_05160: phytoene dehydrogenase [K10210; EC 1.14.99.44]

## Modules complete in this genome
* Lysine biosynthesis, DAP aminotransferase pathway, aspartate => lysine (M00527)
* Valine/isoleucine biosynthesis, pyruvate => valine / 2-oxobutanoate => isoleucine (M00019)
* Cysteine biosynthesis, serine => cysteine (M00021)
* Tryptophan biosynthesis, chorismate => tryptophan (M00023)
* Adenine ribonucleotide biosynthesis, IMP => ADP,ATP (M00049)
* Guanine ribonucleotide biosynthesis, IMP => GDP,GTP (M00050)
* Deoxyribonucleotide biosynthesis, ADP/GDP/CDP/UDP => dATP/dGTP/dCTP/dUTP (M00053)
* beta-Oxidation, acyl-CoA synthesis (M00086)
* CMP-KDO biosynthesis, ribulose-5P => CMP-KDO (M00063)
* ADP-LDmanHep biosynthesis, sedoheptulose-7P => ADP-LDmanHep (M00064)
* Cysteine biosynthesis, homocysteine + serine => cysteine (M00338)
* NADH:quinone oxidoreductase, prokaryotes (M00144)
* Citrate cycle, first carbon oxidation, oxaloacetate => 2-oxoglutarate (M00010)
* Citrate cycle, second carbon oxidation, 2-oxoglutarate => oxaloacetate (M00011)
* Glycolysis, core module involving three-carbon compounds (M00002)
* Gluconeogenesis, oxaloacetate => fructose-6P (M00003)
* PRPP biosynthesis, ribose-5P => PRPP (M00005)
* Pentose phosphate pathway, non-oxidative phase, fructose-6P => ribose-5P (M00007)
* Citrate cycle (TCA cycle, Krebs cycle) (M00009)
* Proline biosynthesis, glutamate => proline (M00015)
* Threonine biosynthesis, aspartate => homoserine => threonine (M00018)
* Coenzyme A biosynthesis, pantothenate => CoA (M00120)
* Heme biosynthesis, plants and bacteria, glutamate => heme (M00121)
* Lycopene biosynthesis, geranylgeranyl-PP => lycopene (M00097)
* Cytochrome c oxidase, prokaryotes (M00155)
* Glycine cleavage system (M00621)
* Galactose degradation, Leloir pathway, galactose => alpha-D-glucose-1P (M00632)
* UDP-Gal biosynthesis, Gal => UDP-Gal (M00554)
* Isoleucine biosynthesis, threonine => 2-oxobutanoate => isoleucine (M00570)
* Galacturonate degradation, bacteria, galacturonate => pyruvate + glyceraldehyde-3P (M00631)
* F-type ATPase, prokaryotes and chloroplasts (M00157)
* Leucine biosynthesis, 2-oxoisovalerate => 2-oxoisocaproate (M00432)
* Fatty acid biosynthesis, elongation (M00083)
* Pyruvate oxidation, pyruvate => acetyl-CoA (M00307)
* Phosphatidylethanolamine (PE) biosynthesis, PA => PS => PE (M00093)
* Glycogen degradation, glycogen => glucose-6P (M00855)
* dTDP-L-Rha biosynthesis, Glc-1P => dTDP-L-Rha (M00793)
* Lipoic acid biosynthesis, plants and bacteria, octanoyl-ACP => dihydrolipoyl-E2/H (M00881)
* Proline degradation, proline => glutamate (M00970)
* Proline metabolism (M00972)
* Guanine ribonucleotide degradation, GMP => Urate (M00959)
* GDP-L-Fuc biosynthesis, GDP-Man => GDP-L-Fuc (M01016)
* UDP-GalNAcA biosynthesis, UDP-GlcNAc => UDP-GalNAcA (M01036)
* UDP-GlcA/GalA biosynthesis, UDP-Glc => UDP-GlcA => UDP-GalA (M00999)
* GDP-D-Rha4N biosynthesis, Fru-6P => GDP-D-Rha4N (M01006)
* Astaxanthin biosynthesis, beta-carotene => astaxanthin (M01044)
* UDP-Galf biosynthesis, UDP-Glc => UDP-Galf (M01004)
* Zeaxanthin biosynthesis, lycopene => beta-carotene => zeaxanthin (M01045)
* GDP-Man biosynthesis, Fru-6P => GDP-Man (M01000)

## Related pathways
* Glycolysis / Gluconeogenesis; Citrate cycle (TCA cycle); Pentose phosphate pathway; Pentose and glucuronate interconversions; Fructose and mannose metabolism; Galactose metabolism; Ascorbate and aldarate metabolism; Fatty acid biosynthesis; Fatty acid degradation; Ubiquinone and other terpenoid-quinone biosynthesis; Oxidative phosphorylation; Arginine biosynthesis; Purine metabolism; Pyrimidine metabolism; Alanine, aspartate and glutamate metabolism; Glycine, serine and threonine metabolism; Monobactam biosynthesis; Cysteine and methionine metabolism; Valine, leucine and isoleucine degradation; Valine, leucine and isoleucine biosynthesis; Lysine biosynthesis; Lysine degradation; Arginine and proline metabolism; Carbapenem biosynthesis; Histidine metabolism; Tyrosine metabolism; Phenylalanine metabolism; Chlorocyclohexane and chlorobenzene degradation; Benzoate degradation; Fluorobenzoate degradation; Tryptophan metabolism; Phenylalanine, tyrosine and tryptophan biosynthesis; Novobiocin biosynthesis; Phenazine biosynthesis; beta-Alanine metabolism; Taurine and hypotaurine metabolism; Selenocompound metabolism; Cyanoamino acid metabolism; D-Amino acid metabolism; Glutathione metabolism; Starch and sucrose metabolism; Other glycan degradation; Amino sugar and nucleotide sugar metabolism; Streptomycin biosynthesis; Polyketide sugar unit biosynthesis; Acarbose and validamycin biosynthesis; Lipopolysaccharide biosynthesis; O-Antigen nucleotide sugar biosynthesis; O-Antigen repeat unit biosynthesis; Exopolysaccharide biosynthesis; Peptidoglycan biosynthesis; Teichoic acid biosynthesis; Glycerolipid metabolism; Inositol phosphate metabolism; Glycerophospholipid metabolism; alpha-Linolenic acid metabolism; Sphingolipid metabolism; Pyruvate metabolism; Xylene degradation; Toluene degradation; Chloroalkane and chloroalkene degradation; Glyoxylate and dicarboxylate metabolism; Nitrotoluene degradation; Propanoate metabolism; Styrene degradation; Butanoate metabolism; C5-Branched dibasic acid metabolism; One carbon pool by folate; Methane metabolism; Thiamine metabolism; Riboflavin metabolism; Vitamin B6 metabolism; Nicotinate and nicotinamide metabolism; Pantothenate and CoA biosynthesis; Biotin metabolism; Lipoic acid metabolism; Folate biosynthesis; Porphyrin metabolism; Terpenoid backbone biosynthesis; Limonene degradation; Carotenoid biosynthesis; Pinene, camphor and geraniol degradation; Nitrogen metabolism; Sulfur metabolism; Degradation of flavonoids; Biosynthesis of various plant secondary metabolites; Biosynthesis of unsaturated fatty acids
